AGORA2 Bacillus thuringiensis serovar chinensis CT 43: Starch and sucrose metabolism
Organism: Bacillus thuringiensis serovar chinensis CT 43
23 reactions and 9 genes.

1. Alpha-Amylase, Extracellular (Strch1 -> Strch2)
   8 H2O + starch, structure 1 (1,6-{7[1,4-Glc], 4[1,4-Glc]}) → 8 D-glucose + starch, structure 2 (1,6-{2[1,4-Glc], [1,4-Glc]})  (extracellular space)

2. Oligo-1, 6-Glucosidase (Strch2 ->Strch3), Extracellular
   H2O + starch, structure 2 (1,6-{2[1,4-Glc], [1,4-Glc]}) → D-glucose + Maltose  (extracellular space)

3. Alpha-Amylase, Extracellular (Glygn2 -> Glygn4)
   glycogen, structure 2 (glycogenin-1,6-{7[1,4-Glc], 4[1,4-Glc]}) + 8 H2O → 8 D-glucose + glycogen, structure 4 (glycogenin-1,6-{2[1,4-Glc], [1,4-Glc]})  (extracellular space)

4. Oligo-1, 6-Glucosidase (Glygn4 -> Glygn5), Extracellular
   glycogen, structure 4 (glycogenin-1,6-{2[1,4-Glc], [1,4-Glc]}) + H2O → D-glucose + glycogen, structure 5 (glycogenin-2[1,4-Glc])  (extracellular space)

5. Glucoamylase, Extracellular (Glygn5 -> Malt)
   glycogen, structure 5 (glycogenin-2[1,4-Glc]) + H2O → Tyr-194 of apo-glycogenin protein (primer for glycogen synthesis) + Maltose  (extracellular space)

6. 1,4-beta-D-Glucan glucohydrolase, EC 3.2.1.21
   cellobiose + H2O → 2 D-glucose  (cytosol)
   Genes: CT43_RS18705

7. beta-glucosidase (methyl-alpha-D-glucoside), EC 3.2.1.21
   H2O + alpha-Methyl-D-glucoside ⇌ D-glucose + methanol  (cytosol)
   Genes: CT43_RS18705

8. beta-glucosidase, EC 3.2.1.21
   H2O + beta-Methylglucoside ⇌ D-glucose + methanol  (cytosol)
   Genes: CT43_RS18705

9. Maltodextrin glucosidase (dextrin), EC 3.2.1.20
   Dextrin + 5 H2O → 6 D-glucose  (cytosol)
   Genes: CT43_RS20290

10. glycogen synthase (ADPGlc), EC 2.4.1.21
   ADP alpha-D-glucoside(2-) → ADP + Glycogen + H+  (cytosol)
   Genes: CT43_RS24620

11. glycogen phosphorylase
   Glycogen + phosphate → D-Glucose 1-phosphate  (cytosol)
   Genes: CT43_RS24615

12. Glucose-1-phosphate cytidylyltransferase (EC 2.7.7.33)
   CTP + D-Glucose 1-phosphate + H+ ⇌ CDPglucose + Diphosphate  (cytosol)
   Genes: CT43_RS16670

13. Isomaltose 6-alpha-D-glucanohydrolase, EC 3.2.1.10
   H2O + Isomaltose, Brachiose → 2 D-glucose  (cytosol)
   Genes: CT43_RS20290

14. maltose-6-phosphate hydrolase, EC 3.2.1.122
   H2O + Maltose 6-phosphate → D-Glucose 6-phosphate + D-glucose  (cytosol)

15. Maltodextrin glucosidase (maltoheptaose), EC 3.2.1.1
   H2O + maltoheptaose → D-glucose + Maltohexaose  (cytosol)
   Genes: CT43_RS20290

16. Maltodextrin glucosidase (maltohexaose), EC 3.2.1.1
   H2O + Maltohexaose → D-glucose + maltopentaose  (cytosol)
   Genes: CT43_RS20290

17. Maltodextrin glucosidase (maltopentaose), EC 3.2.1.1
   H2O + maltopentaose → D-glucose + Maltotetraose  (cytosol)
   Genes: CT43_RS20290

18. Maltodextrin glucosidase (maltotetraose), EC 3.2.1.1
   H2O + Maltotetraose → D-glucose + maltotriose  (cytosol)
   Genes: CT43_RS20290

19. Maltodextrin Glucosidase (Maltotriose), EC 3.2.1.20
   H2O + maltotriose → D-glucose + Maltose  (cytosol)
   Genes: CT43_RS20290

20. 4-alpha-D-glucosyltransferase (dephosphorylating), irreversible, EC 2.7.7.33
   Maltose + 2 phosphate → 2 D-Glucose 1-phosphate + H2O  (cytosol)

21. Alpha-Glucosidase, EC 3.2.1.20
   H2O + Maltose → 2 D-glucose  (cytosol)
   Genes: CT43_RS20290 or CT43_RS02060

22. maltose O-acetyltransferase, EC 2.3.1.79
   Acetyl-CoA + Maltose ⇌ Acetyl-maltose + CoA  (cytosol)
   Genes: CT43_RS16580 or CT43_RS23560

23. trehalose-6-phosphate hydrolase, EC 3.2.1.93
   H2O + alpha,alpha-Trehalose 6-phosphate → D-Glucose 6-phosphate + D-glucose  (cytosol)
   Genes: CT43_RS03120